Pathway: Degradation of aromatic compounds - Candidatus Erwinia haradaeae
KEGG pathway ehd01220
Organism: Candidatus Erwinia haradaeae (Prokaryotes > Bacteria > Enterobacteria > Erwinia)
Derived from the reference map by orthology, which does not show that the pathway is active here.
Class: Pathway map

Reactions
Phenol => 4-Hydroxybenzoate. 4-Hydroxybenzoate <=> Phenol + CO2 (R01238, EC 4.1.1.61). Catalysed by flavin prenyltransferase: ubiX (ERCIPSTX3056_236).
